946 (emmaatlls/git_repository), a genome-scale metabolic model of an organism or community that the file does not name: subsystems with one or two reactions
The model file names no subsystems; reactions are grouped by the subsystem or pathway that their identifiers have in BiGG, VMH, KEGG or MetaCyc, so a group may be only a fragment of its pathway.

PHAs Metabolism
1. 3 Hydroxyacyl ACPCoA Transacylase
   (R)-3-Hydroxytetradecanoyl-[acyl-carrier protein] + Coenzyme A <=> Acyl carrier protein + (R)-3-hydroxytetradecanoyl-coa  (cytosol)
2. R 3 Hydroxyacid Acyl CoA Synthetase  C140
   3 Hydroxytetradecanoic acid + ATP + Coenzyme A => (R)-3-hydroxytetradecanoyl-coa + AMP + Diphosphate  (cytosol)

Alternate Carbon Metabolism
1. Arabinose-5-phosphate isomerase, EC 5.3.1.13
   D-Ribulose 5-phosphate <=> D-Arabinose 5-phosphate  (cytosol)
2. Alcohol dehydrogenase (methanol), EC 1.1.1.244
   Methanol + Nicotinamide adenine dinucleotide <=> Formaldehyde + H+ + Nicotinamide adenine dinucleotide - reduced  (cytosol)

Membrane Lipid Metabolism
1. Acetyl-CoA C-acetyltransferase, EC 2.3.1.9
   2 Acetyl-CoA <=> Acetoacetyl-CoA + Coenzyme A  (cytosol)

Glycine and Serine Metabolism
1. Alanine glyoxylate aminotransferase  irreversible, EC 2.6.1.44
   L-Alanine + Glyoxylate <=> Glycine + Pyruvate  (cytosol)
2. Glycine hydroxymethyltransferase, reversible, EC 2.1.2.1
   L-Serine + 5,6,7,8-Tetrahydrofolate <=> Glycine + H2O + 5,10-Methylenetetrahydrofolate  (cytosol)

Ubiquinone Biosynthesis
1. S-adenosylmethione:2-demthylmenaquinone methyltransferase (menaquinone 8)
   2-Demethylmenaquinone 8 + S-Adenosyl-L-methionine + H+ => S-Adenosyl-L-homocysteine + Menaquinol 8  (cytosol)

Purine metabolism
1. ANTDR
   ATP + Reduced FMN => DATP + FMN C17H19N4O9P + H2O  (cytosol)
2. RNTR2_2
   Reduced FMN + GTP => DGTP + FMN C17H19N4O9P + H2O  (cytosol)

Aromatic Compound degradation
1. Benzoylsuccinyl-CoA thiolase
   Coenzyme A + 4 H+ + O-Succinylbenzoyl-CoA <=> Benzoyl-CoA + Succinyl-CoA  (cytosol)
2. Succinyl:benzoate CoA transferase
   Benzoate + 4 H+ + Succinyl-CoA <=> Benzoyl-CoA + Succinate  (cytosol)

Membrane bioenergetics
1. Menauinol oxidase  72 protons
   4 H+ [cytosol] + Menaquinol 7 [cytosol] + 0.5 O2 [cytosol] => H2O [cytosol] + 4 H+ [extracellular space] + Menaquinone 7 [cytosol]

Pyrimidine metabolism
1. DCTP deaminase, EC 3.5.4.13
   CTP + H2O + H+ => Ammonium + UTP  (cytosol)
2. RNTR3_2
   CTP + Reduced FMN => DCTP + FMN C17H19N4O9P + H2O  (cytosol)

Fatty acid biosynthesis
1. PE160 desaturase  pe C160  pe C161d9
   2 H+ + 2 Nicotinamide adenine dinucleotide phosphate - reduced + 2 O2 + Phosphatidylethanolamine (dihexadecanoyl, n-C16:0) => 4 H2O + 2 Nicotinamide adenine dinucleotide phosphate + Phosphatidylethanolamine (dihexadec-9enoyl, n-C16:1)  (cytosol)

Energy Production and Conversion
1. FADH2 dehydrogenase (menaquinone 7 as acceptor)
   Flavin adenine dinucleotide reduced + Menaquinone 7 => Flavin adenine dinucleotide oxidized + Menaquinol 7  (cytosol)
2. Succinate dehydrogenase dehydrogenase (menaquinone 8 as acceptor)
   Flavin adenine dinucleotide oxidized + 2 H+ + Menaquinone 7 + Succinate => Flavin adenine dinucleotide reduced + Fumarate + Menaquinol 7  (cytosol)

Formaldehyde Metabolism
1. Formaldehyde dismutase
   2 Formaldehyde + H2O => Formate + H+ + Methanol  (cytosol)

Oxidoreduction of electron transfer metabolites
1. FORMATE-DEHYDROGENASE-NADP+-RXN
   Formate + Nicotinamide adenine dinucleotide phosphate => CO2 + Nicotinamide adenine dinucleotide phosphate - reduced  (cytosol)

Iron uptake and metabolism
1. Ferripyoverdine complex formation  P putida KT2440 specific
   Iron (Fe3+) + Pyoverdine P putida specific <=> Ferrypyoverdine P putida KT2440 specific  (extracellular space)
   Genes: none (spontaneous)

Citric Acid Cycle
1. Fumarase, EC 4.2.1.2
   Fumarate + H2O <=> L-Malate  (cytosol)
2. MNXR84838
   2-Oxoglutarate + Coenzyme A + 2 Oxidized ferredoxin => CO2 + 2 Reduced ferredoxin + H+ + Succinyl-CoA  (cytosol)

Hydrogen production
1. Bidirectional [NiFe] Hydrogenase, EC 1.12.1.3, 1.12.1.5
   H+ + Nicotinamide adenine dinucleotide phosphate - reduced <=> Hydrogen + Nicotinamide adenine dinucleotide phosphate  (cytosol)

Cholesterol metabolism
1. Hydroxymethylglutaryl CoA synthase, EC 2.3.3.10
   Acetoacetyl-CoA + Acetyl-CoA + H2O => Coenzyme A + H+ + Hydroxymethylglutaryl CoA  (cytosol)

Energy Metabolism
1. Hydrogenase (menaquinone8: 2 protons)
   Hydrogen [cytosol] + 2 H+ [cytosol] + Menaquinone 8 [cytosol] => 2 H+ [extracellular space] + Menaquinol 8 [cytosol]

Anaplerotic Reactions
1. Malate synthase, EC 2.3.3.9
   Acetyl-CoA + Glyoxylate + H2O => Coenzyme A + H+ + L-Malate  (cytosol)
2. Malic enzyme (NADP), EC 1.1.1.40
   L-Malate + Nicotinamide adenine dinucleotide phosphate => CO2 + Nicotinamide adenine dinucleotide phosphate - reduced + Pyruvate  (cytosol)

Vitamins and Cofactor Biosynthesis
1. 5,10-methylenetetrahydrofolate reductase (FADH2), EC 1.7.99.5
   Flavin adenine dinucleotide reduced + H+ + 5,10-Methylenetetrahydrofolate => 5-Methyltetrahydrofolate + Flavin adenine dinucleotide oxidized  (cytosol)

Lipid Metabolism
1. NAD diphosphatase, peroxisomal
   H2O + Nicotinamide adenine dinucleotide <=> AMP + NMN + 2 H+  (cytosol)

Cofactor and Prosthetic Group Metabolism
1. NAD kinase
   ATP + Nicotinamide adenine dinucleotide => ADP + Nicotinamide adenine dinucleotide phosphate + H+  (cytosol)

Other
1. Ammomnium proton dissociation
   H+ + Ammonia <=> Ammonium  (cytosol)
   Genes: none (spontaneous)

ATP-driven transport
1. PHEabc
   ATP [cytosol] + H2O [cytosol] + L-Phenylalanine [extracellular space] => ADP [cytosol] + H+ [cytosol] + L-Phenylalanine [cytosol] + Phosphate [cytosol]
2. TRPabc
   ATP [cytosol] + H2O [cytosol] + L-Tryptophan [extracellular space] => ADP [cytosol] + H+ [cytosol] + Phosphate [cytosol] + L-Tryptophan [cytosol]

Fatty Acid Metabolism
1. PLIPA1E160, EC 3.1.1.32
   H2O + Phosphatidylethanolamine (dihexadecanoyl, n-C16:0) => 2-Acyl-sn-glycero-3-phosphoethanolamine (n-C16:0) + H+ + Hexadecanoate (n-C16:0)  (cytosol)

Inorganic polyphosphates metabolism
1. Polyphosphate utilization  GDP dependent
   47 GDP + Polyphosphate 50 => 47 GTP + Inorganic triphosphate  (cytosol)
2. Polyphosphate kinase  PolyP synthesis
   47 ATP + Inorganic triphosphate <=> 47 ADP + Polyphosphate 50  (cytosol)

Glycolysis / Gluconeogenesis
1. Phosphoenolpyruvate synthase, EC 2.7.9.2
   ATP + H2O + Pyruvate => AMP + 2 H+ + Phosphoenolpyruvate + Phosphate  (cytosol)

Transport, ABC system
1. Siroheme transport via ABC system  periplasm to cytosol
   ATP [cytosol] + H2O [cytosol] + Siroheme [periplasm] => ADP [cytosol] + H+ [cytosol] + Phosphate [cytosol] + Siroheme [cytosol]

Pyruvate metabolism
1. Succinyl-CoA:acetate CoA transferase, EC 2.8.3.18
   Acetate + Succinyl-CoA <=> Acetyl-CoA + Succinate  (cytosol)

Folate biosynthesis
1. 5,6,7,8-Tetrahydrofolate:NAD+ oxidoreductase, EC 1.5.1.3
   Folate + 2 H+ + 2 Nicotinamide adenine dinucleotide - reduced => 2 Nicotinamide adenine dinucleotide + 5,6,7,8-Tetrahydrofolate  (cytosol)

Threonine and Lysine Metabolism
1. Threonine aldolase, EC 4.1.2.48, 4.1.2.5
   L-Threonine => Acetaldehyde + Glycine  (cytosol)

Thiamine metabolism
1. Thiamine diphosphokinase, EC 2.7.6.2
   ATP + Thiamin => AMP + H+ + Thiamine diphosphate  (cytosol)

Aminosugar metabolism
1. UDP-N-acetyl-D-glucosamine 2-epimerase (Hydrolysis), EC 3.2.1.183, 5.1.3.14, 5.1.3.7
   H2O + UDP-N-acetyl-D-glucosamine <=> N-Acetyl-D-mannosamine + H+ + UDP  (cytosol)

Amino sugar and nucleotide sugar metabolism
1. UAGHD
   H+ + Nicotinamide adenine dinucleotide - reduced + UDP-N-acetyl-3-O-(1-carboxyvinyl)-D-glucosamine => Nicotinamide adenine dinucleotide + UDP-N-acetylmuramate  (cytosol)

Lipopolysaccharide biosynthesis
1. UDDH23
   H2O + UDP-2,3-bis(3-hydroxytetradecanoyl)glucosamine => 2 H+ + 2,3-Bis(3-hydroxytetradecanoyl)-beta-D-glucosaminyl 1-phosphate + UMP  (cytosol)

Biomass and maintenance functions
1. ATP maintenance requirement, EC 3.6.1.15, 3.6.1.3, 3.6.1.5
   ATP + H2O => ADP + H+ + Phosphate  (cytosol)